One subsystem of B_xylanisolvens (behzadk/ParaGEM), a genome-scale metabolic model of an organism or community that the file does not name: 108 reactions and 30 genes.
The model file names no subsystems; reactions are grouped by the subsystem or pathway that their identifiers have in BiGG, VMH, KEGG or MetaCyc, so a group may be only a fragment of its pathway.

1. 3-oxoacyl-[acyl-carrier-protein] reductase (n-C4:0), EC 1.1.1.100
   Acetoacetyl-ACP + H+ + Nicotinamide adenine dinucleotide phosphate - reduced ⇌ (3R)-3-Hydroxyacyl-[acyl-carrier protein] + Nicotinamide adenine dinucleotide phosphate  (cytosol)
   Genes: EIY85691_1 or EIY88497_1

2. 3-hydroxyacyl-[acyl-carrier-protein] dehydratase (n-C4:0), EC 4.2.1.58
   (3R)-3-Hydroxyacyl-[acyl-carrier protein] → But-2-enoyl-[acyl-carrier protein] + H2O  (cytosol)

3. Enoyl-[acyl-carrier-protein] reductase (NADH) (n-C4:0), EC 2.3.1.-
   But-2-enoyl-[acyl-carrier protein] + H+ + Nicotinamide adenine dinucleotide - reduced → Butyryl-ACP (n-C4:0ACP) + Nicotinamide adenine dinucleotide  (cytosol)
   Genes: EIY84414_1 or EIY88358_1

4. 3-oxoacyl-[acyl-carrier-protein] synthase (n-C6:0), EC 2.3.1.86
   Butyryl-ACP (n-C4:0ACP) + H+ + Malonyl-[acyl-carrier protein] → 3-Oxohexanoyl-[acyl-carrier protein] + Acyl carrier protein + CO2  (cytosol)
   Genes: EIY85299_1 or EIY88488_1 or EIY88496_1 or EIY88529_1

5. 3-oxoacyl-[acyl-carrier-protein] reductase (n-C6:0), EC 2.3.1.86
   3-Oxohexanoyl-[acyl-carrier protein] + H+ + Nicotinamide adenine dinucleotide phosphate - reduced ⇌ (R)-3-Hydroxyhexanoyl-[acyl-carrier protein] + Nicotinamide adenine dinucleotide phosphate  (cytosol)
   Genes: EIY85691_1 or EIY88497_1

6. 3-hydroxyacyl-[acyl-carrier-protein] dehydratase (n-C6:0), EC 4.2.1.59
   (R)-3-Hydroxyhexanoyl-[acyl-carrier protein] → H2O + Trans-Hex-2-enoyl-[acyl-carrier protein]  (cytosol)

7. Enoyl-[acyl-carrier-protein] reductase (NADH) (n-C6:0), EC 2.3.1.-
   H+ + Nicotinamide adenine dinucleotide - reduced + Trans-Hex-2-enoyl-[acyl-carrier protein] → Hexanoyl-ACP (n-C6:0ACP) + Nicotinamide adenine dinucleotide  (cytosol)
   Genes: EIY84414_1 or EIY88358_1

8. 3-oxoacyl-[acyl-carrier-protein] synthase (n-C8:0), EC 2.3.1.86
   H+ + Hexanoyl-ACP (n-C6:0ACP) + Malonyl-[acyl-carrier protein] → 3-Oxooctanoyl-[acyl-carrier protein] + Acyl carrier protein + CO2  (cytosol)
   Genes: EIY85299_1 or EIY88488_1 or EIY88496_1 or EIY88529_1

9. 3-oxoacyl-[acyl-carrier-protein] reductase (n-C8:0), EC 2.3.1.86
   3-Oxooctanoyl-[acyl-carrier protein] + H+ + Nicotinamide adenine dinucleotide phosphate - reduced ⇌ (R)-3-Hydroxyoctanoyl-[acyl-carrier protein] + Nicotinamide adenine dinucleotide phosphate  (cytosol)
   Genes: EIY85691_1 or EIY88497_1

10. 3-hydroxyacyl-[acyl-carrier-protein] dehydratase (n-C8:0), EC 4.2.1.59
   (R)-3-Hydroxyoctanoyl-[acyl-carrier protein] → H2O + Trans-Oct-2-enoyl-[acyl-carrier protein]  (cytosol)

11. Enoyl-[acyl-carrier-protein] reductase (NADH) (n-C8:0), EC 2.3.1.-
   H+ + Nicotinamide adenine dinucleotide - reduced + Trans-Oct-2-enoyl-[acyl-carrier protein] → Nicotinamide adenine dinucleotide + Octanoyl-ACP (n-C8:0ACP)  (cytosol)
   Genes: EIY84414_1 or EIY88358_1

12. 3-oxoacyl-[acyl-carrier-protein] synthase (n-C10:0), EC 2.3.1.86
   H+ + Malonyl-[acyl-carrier protein] + Octanoyl-ACP (n-C8:0ACP) → 3-Oxodecanoyl-[acyl-carrier protein] + Acyl carrier protein + CO2  (cytosol)
   Genes: EIY85299_1 or EIY88488_1 or EIY88496_1 or EIY88529_1

13. 3-oxoacyl-[acyl-carrier-protein] reductase (n-C10:0), EC 2.3.1.86
   3-Oxodecanoyl-[acyl-carrier protein] + H+ + Nicotinamide adenine dinucleotide phosphate - reduced ⇌ (R)-3-Hydroxydecanoyl-[acyl-carrier protein] + Nicotinamide adenine dinucleotide phosphate  (cytosol)
   Genes: EIY85691_1 or EIY88497_1

14. 3-hydroxyacyl-[acyl-carrier-protein] dehydratase (n-C10:0), EC 4.2.1.59
   (R)-3-Hydroxydecanoyl-[acyl-carrier protein] → H2O + Trans-Dec-2-enoyl-[acyl-carrier protein]  (cytosol)

15. Enoyl-[acyl-carrier-protein] reductase (NADH) (n-C10:0), EC 2.3.1.-
   H+ + Nicotinamide adenine dinucleotide - reduced + Trans-Dec-2-enoyl-[acyl-carrier protein] → Decanoyl-ACP (n-C10:0ACP) + Nicotinamide adenine dinucleotide  (cytosol)
   Genes: EIY84414_1 or EIY88358_1

16. 3-oxoacyl-[acyl-carrier-protein] synthase (n-C12:0), EC 2.3.1.86
   Decanoyl-ACP (n-C10:0ACP) + H+ + Malonyl-[acyl-carrier protein] → 3-Oxododecanoyl-[acyl-carrier protein] + Acyl carrier protein + CO2  (cytosol)
   Genes: EIY85299_1 or EIY88488_1 or EIY88496_1 or EIY88529_1

17. 3-oxoacyl-[acyl-carrier-protein] reductase (n-C12:0), EC 2.3.1.86
   3-Oxododecanoyl-[acyl-carrier protein] + H+ + Nicotinamide adenine dinucleotide phosphate - reduced ⇌ (R)-3-Hydroxydodecanoyl-[acyl-carrier protein] + Nicotinamide adenine dinucleotide phosphate  (cytosol)
   Genes: EIY85691_1 or EIY88497_1

18. 3-hydroxyacyl-[acyl-carrier-protein] dehydratase (n-C12:0), EC 4.2.1.59
   (R)-3-Hydroxydodecanoyl-[acyl-carrier protein] → H2O + Trans-Dodec-2-enoyl-[acyl-carrier protein]  (cytosol)

19. Enoyl-[acyl-carrier-protein] reductase (NADH) (n-C12:0), EC 2.3.1.-
   H+ + Nicotinamide adenine dinucleotide - reduced + Trans-Dodec-2-enoyl-[acyl-carrier protein] → Dodecanoyl-ACP (n-C12:0ACP) + Nicotinamide adenine dinucleotide  (cytosol)
   Genes: EIY84414_1 or EIY88358_1

20. 3-oxoacyl-[acyl-carrier-protein] synthase (n-C14:0), EC 2.3.1.86
   Dodecanoyl-ACP (n-C12:0ACP) + H+ + Malonyl-[acyl-carrier protein] → 3-Oxotetradecanoyl-[acyl-carrier protein] + Acyl carrier protein + CO2  (cytosol)
   Genes: EIY85299_1 or EIY88488_1 or EIY88496_1 or EIY88529_1

21. 3-oxoacyl-[acyl-carrier-protein] reductase (n-C14:0), EC 2.3.1.86
   3-Oxotetradecanoyl-[acyl-carrier protein] + H+ + Nicotinamide adenine dinucleotide phosphate - reduced ⇌ (R)-3-Hydroxytetradecanoyl-[acyl-carrier protein] + Nicotinamide adenine dinucleotide phosphate  (cytosol)
   Genes: EIY85691_1 or EIY88497_1

22. 3-hydroxyacyl-[acyl-carrier-protein] dehydratase (n-C14:0), EC 4.2.1.59
   (R)-3-Hydroxytetradecanoyl-[acyl-carrier protein] → H2O + Trans-Tetradec-2-enoyl-[acyl-carrier protein]  (cytosol)

23. Enoyl-[acyl-carrier-protein] reductase (NADH) (n-C14:0), EC 2.3.1.-
   H+ + Nicotinamide adenine dinucleotide - reduced + Trans-Tetradec-2-enoyl-[acyl-carrier protein] → Myristoyl-ACP (n-C14:0ACP) + Nicotinamide adenine dinucleotide  (cytosol)
   Genes: EIY84414_1 or EIY88358_1

24. 3-oxoacyl-[acyl-carrier-protein] synthase (n-C16:0), EC 2.3.1.86
   H+ + Malonyl-[acyl-carrier protein] + Myristoyl-ACP (n-C14:0ACP) → 3-Oxohexadecanoyl-[acyl-carrier protein] + Acyl carrier protein + CO2  (cytosol)
   Genes: EIY85299_1 or EIY88488_1 or EIY88496_1 or EIY88529_1

25. 3-oxoacyl-[acyl-carrier-protein] reductase (n-C16:0), EC 2.3.1.86
   3-Oxohexadecanoyl-[acyl-carrier protein] + H+ + Nicotinamide adenine dinucleotide phosphate - reduced ⇌ R-3-hydroxypalmitoyl-[acyl-carrier protein] + Nicotinamide adenine dinucleotide phosphate  (cytosol)
   Genes: EIY85691_1 or EIY88497_1

26. 3-hydroxyacyl-[acyl-carrier-protein] dehydratase (n-C16:0), EC 4.2.1.59
   R-3-hydroxypalmitoyl-[acyl-carrier protein] → H2O + Trans-Hexadec-2-enoyl-[acyl-carrier protein]  (cytosol)

27. Enoyl-[acyl-carrier-protein] reductase (NADH) (n-C16:0), EC 1.3.1.9
   H+ + Nicotinamide adenine dinucleotide - reduced + Trans-Hexadec-2-enoyl-[acyl-carrier protein] → Nicotinamide adenine dinucleotide + Palmitoyl-ACP (n-C16:0ACP)  (cytosol)
   Genes: EIY84414_1 or EIY88358_1

28. 3-oxoacyl-[acyl-carrier-protein] synthase (n-C18:0), EC 2.3.1.41
   H+ + Malonyl-[acyl-carrier protein] + Palmitoyl-ACP (n-C16:0ACP) → 3-Oxooctadecanoyl-[acyl-carrier protein] + Acyl carrier protein + CO2  (cytosol)
   Genes: EIY85299_1 or EIY88488_1 or EIY88496_1 or EIY88529_1

29. 3-oxoacyl-[acyl-carrier-protein] reductase (n-C18:0), EC 1.1.1.100
   3-Oxooctadecanoyl-[acyl-carrier protein] + H+ + Nicotinamide adenine dinucleotide phosphate - reduced ⇌ (R)-3-Hydroxyoctadecanoyl-[acyl-carrier protein] + Nicotinamide adenine dinucleotide phosphate  (cytosol)
   Genes: EIY85691_1 or EIY88497_1

30. 3-hydroxyacyl-[acyl-carrier-protein] dehydratase (n-C18:0), EC 4.2.1.61
   (R)-3-Hydroxyoctadecanoyl-[acyl-carrier protein] → H2O + Trans-octadec-2-enoyl-[acyl-carrier protein]  (cytosol)

31. Enoyl-[acyl-carrier-protein] reductase (NADH) (n-C18:0), EC 1.3.1.9
   H+ + Nicotinamide adenine dinucleotide - reduced + Trans-octadec-2-enoyl-[acyl-carrier protein] → Nicotinamide adenine dinucleotide + Octadecanoyl-ACP (n-C18:0ACP)  (cytosol)
   Genes: EIY84414_1 or EIY88358_1

32. Acyl-[acyl-carrier-protein] synthetase (n-C14:0), EC 6.2.1.20
   Acyl carrier protein + ATP + Tetradecanoate (n-C14:0) → AMP + Myristoyl-ACP (n-C14:0ACP) + Diphosphate  (cytosol)
   Genes: EIY86688_1

33. Acyl-[acyl-carrier-protein] synthetase  (n-C14:1), EC 6.2.1.20
   Acyl carrier protein + ATP + Tetradecenoate (n-C14:1) → AMP + Diphosphate + Cis-tetradec-7-enoyl-[acyl-carrier protein] (n-C14:1)  (cytosol)
   Genes: EIY86688_1

34. 3-oxoacyl-[acyl-carrier-protein] synthase (n-C16:1), EC 2.3.1.41
   H+ + Malonyl-[acyl-carrier protein] + Cis-tetradec-7-enoyl-[acyl-carrier protein] (n-C14:1) → 3-oxo-cis-palm-9-eoyl-[acyl-carrier protein] + Acyl carrier protein + CO2  (cytosol)
   Genes: EIY85299_1 or EIY88488_1 or EIY88496_1 or EIY88529_1

35. 3-oxoacyl-[acyl-carrier-protein] reductase (n-C16:1), EC 1.1.1.100
   3-oxo-cis-palm-9-eoyl-[acyl-carrier protein] + H+ + Nicotinamide adenine dinucleotide phosphate - reduced → (R)-3-hydroxy-cis-palm-9-eoyl-[acyl-carrier protein] + Nicotinamide adenine dinucleotide phosphate  (cytosol)
   Genes: EIY85691_1 or EIY88497_1

36. 3-hydroxyacyl-[acyl-carrier-protein] dehydratase (n-C16:1), EC 4.2.1.61
   (R)-3-hydroxy-cis-palm-9-eoyl-[acyl-carrier protein] → H2O + Trans-3-cis-9-palmitoleoyl-[acyl-carrier protein]  (cytosol)

37. Enoyl-[acyl-carrier-protein] reductase (NADH) (n-C16:1), EC 1.3.1.9
   H+ + Nicotinamide adenine dinucleotide - reduced + Trans-3-cis-9-palmitoleoyl-[acyl-carrier protein] → Cis-hexadec-9-enoyl-[acyl-carrier protein] (n-C16:1) + Nicotinamide adenine dinucleotide  (cytosol)
   Genes: EIY84414_1 or EIY88358_1

38. 3-oxoacyl-[acyl-carrier-protein] synthase (n-C18:1), EC 2.3.1.179
   H+ + Cis-hexadec-9-enoyl-[acyl-carrier protein] (n-C16:1) + Malonyl-[acyl-carrier protein] → 3-oxo-cis-vacc-11-enoyl-[acyl-carrier protein] + Acyl carrier protein + CO2  (cytosol)
   Genes: EIY85299_1 or EIY88488_1 or EIY88496_1 or EIY88529_1

39. 3-oxoacyl-[acyl-carrier-protein] reductase (n-C18:1), EC 1.1.1.100
   3-oxo-cis-vacc-11-enoyl-[acyl-carrier protein] + H+ + Nicotinamide adenine dinucleotide phosphate - reduced → (R)-3-hydroxy-cis-vacc-11-enoyl-[acyl-carrier protein] + Nicotinamide adenine dinucleotide phosphate  (cytosol)
   Genes: EIY85691_1 or EIY88497_1

40. 3-hydroxyacyl-[acyl-carrier-protein] dehydratase (n-C18:1), EC 4.2.1.61
   (R)-3-hydroxy-cis-vacc-11-enoyl-[acyl-carrier protein] → H2O + Trans-3-cis-11-vacceoyl-[acyl-carrier protein]  (cytosol)

41. Enoyl-[acyl-carrier-protein] reductase (NADH) (n-C18:1), EC 1.3.1.9
   H+ + Nicotinamide adenine dinucleotide - reduced + Trans-3-cis-11-vacceoyl-[acyl-carrier protein] → Nicotinamide adenine dinucleotide + Cis-octadec-11-enoyl-[acyl-carrier protein] (n-C18:1)  (cytosol)
   Genes: EIY84414_1 or EIY88358_1

42. Enoyl-[acyl-carrier-protein] reductase (NADPH) (n-C18:1), EC 1.3.1.10
   H+ + Nicotinamide adenine dinucleotide phosphate - reduced + Trans-3-cis-11-vacceoyl-[acyl-carrier protein] → Nicotinamide adenine dinucleotide phosphate + Cis-octadec-11-enoyl-[acyl-carrier protein] (n-C18:1)  (cytosol)
   Genes: EIY88358_1

43. Acyl-[acyl-carrier-protein] synthetase  (n-C16:0), EC 6.2.1.20
   Acyl carrier protein + ATP + Hexadecanoate (n-C16:0) → AMP + Palmitoyl-ACP (n-C16:0ACP) + Diphosphate  (cytosol)
   Genes: EIY86688_1

44. Acyl-[acyl-carrier-protein] synthetase  (n-C16:1)
   Acyl carrier protein + ATP + Hexadecenoate (n-C16:1) → AMP + Cis-hexadec-9-enoyl-[acyl-carrier protein] (n-C16:1) + Diphosphate  (cytosol)
   Genes: EIY86688_1

45. Acyl-[acyl-carrier-protein] synthetase  (n-C18:1)
   Acyl carrier protein + ATP + Octadecenoate (n-C18:1) → AMP + Cis-octadec-11-enoyl-[acyl-carrier protein] (n-C18:1) + Diphosphate  (cytosol)
   Genes: EIY86688_1

46. Acyl-[acyl-carrier-protein] synthetase  (n-C18:0), EC 6.2.1.20
   Acyl carrier protein + ATP + Octadecanoate (n-C18:0) → AMP + Octadecanoyl-ACP (n-C18:0ACP) + Diphosphate  (cytosol)
   Genes: EIY86688_1

47. Acyl-[acyl-carrier-protein] synthetase  (n-C12:0), EC 6.2.1.
   Acyl carrier protein + ATP + Dodecanoate (n-C12:0) → AMP + Dodecanoyl-ACP (n-C12:0ACP) + Diphosphate  (cytosol)
   Genes: EIY86688_1

48. Acyl-[acyl-carrier-protein] synthetase  (n-C10:0), EC 6.2.1.20
   Acyl carrier protein + ATP + Decanoate (n-C10:0) → AMP + Decanoyl-ACP (n-C10:0ACP) + Diphosphate  (cytosol)
   Genes: EIY86688_1

49. Acyl-[acyl-carrier-protein] synthetase  (n-C8:0), EC 6.2.1.
   Acyl carrier protein + ATP + Octanoate (n-C8:0) → AMP + Octanoyl-ACP (n-C8:0ACP) + Diphosphate  (cytosol)
   Genes: EIY86688_1

50. Enoyl-[acyl-carrier-protein] reductase (NADPH) (n-C16:1), EC 1.3.1.10
   H+ + Nicotinamide adenine dinucleotide phosphate - reduced + Trans-3-cis-9-palmitoleoyl-[acyl-carrier protein] → Cis-hexadec-9-enoyl-[acyl-carrier protein] (n-C16:1) + Nicotinamide adenine dinucleotide phosphate  (cytosol)
   Genes: EIY88358_1

51. Enoyl-[acyl-carrier-protein] reductase (NADPH) (n-C16:0), EC 1.3.1.10
   H+ + Nicotinamide adenine dinucleotide phosphate - reduced + Trans-Hexadec-2-enoyl-[acyl-carrier protein] → Nicotinamide adenine dinucleotide phosphate + Palmitoyl-ACP (n-C16:0ACP)  (cytosol)
   Genes: EIY88358_1

52. Enoyl-[acyl-carrier-protein] reductase (NADPH) (n-C14:0), EC 2.3.1.86
   H+ + Nicotinamide adenine dinucleotide phosphate - reduced + Trans-Tetradec-2-enoyl-[acyl-carrier protein] → Myristoyl-ACP (n-C14:0ACP) + Nicotinamide adenine dinucleotide phosphate  (cytosol)
   Genes: EIY88358_1

53. Enoyl-[acyl-carrier-protein] reductase (NADPH) (n-C12:0), EC 2.3.1.86
   H+ + Nicotinamide adenine dinucleotide phosphate - reduced + Trans-Dodec-2-enoyl-[acyl-carrier protein] → Dodecanoyl-ACP (n-C12:0ACP) + Nicotinamide adenine dinucleotide phosphate  (cytosol)
   Genes: EIY88358_1

54. Enoyl-[acyl-carrier-protein] reductase (NADPH) (n-C10:0), EC 2.3.1.86
   H+ + Nicotinamide adenine dinucleotide phosphate - reduced + Trans-Dec-2-enoyl-[acyl-carrier protein] → Decanoyl-ACP (n-C10:0ACP) + Nicotinamide adenine dinucleotide phosphate  (cytosol)
   Genes: EIY88358_1

55. Trans-2-decenoyl-ACP isomerase
   Trans-Dec-2-enoyl-[acyl-carrier protein] ⇌ Cis-dec-3-enoyl-[acyl-carrier protein] (n-C10:1)  (cytosol)

56. 3-oxoacyl-[acyl-carrier-protein] synthase (n-C12:1), EC 2.3.1.41
   Cis-dec-3-enoyl-[acyl-carrier protein] (n-C10:1) + H+ + Malonyl-[acyl-carrier protein] → 3-oxo-cis-dodec-5-enoyl-[acyl-carrier protein] + Acyl carrier protein + CO2  (cytosol)
   Genes: EIY85299_1 or EIY88488_1 or EIY88496_1 or EIY88529_1

57. 3-oxoacyl-[acyl-carrier-protein] reductase (n-C12:1), EC 1.1.1.100
   3-oxo-cis-dodec-5-enoyl-[acyl-carrier protein] + H+ + Nicotinamide adenine dinucleotide phosphate - reduced → (R)-3-hydroxy-cis-dodec-5-enoyl-[acyl-carrier protein] + Nicotinamide adenine dinucleotide phosphate  (cytosol)
   Genes: EIY85691_1 or EIY88497_1

58. 3-hydroxyacyl-[acyl-carrier-protein] dehydratase (n-C12:1), EC 4.2.1.61
   (R)-3-hydroxy-cis-dodec-5-enoyl-[acyl-carrier protein] → H2O + Trans-3-cis-5-dodecenoyl-[acyl-carrier protein]  (cytosol)

59. Enoyl-[acyl-carrier-protein] reductase (NADH) (n-C12:1), EC 1.3.1.9
   H+ + Nicotinamide adenine dinucleotide - reduced + Trans-3-cis-5-dodecenoyl-[acyl-carrier protein] → Cis-dodec-5-enoyl-[acyl-carrier protein] (n-C12:1) + Nicotinamide adenine dinucleotide  (cytosol)
   Genes: EIY84414_1 or EIY88358_1

60. 3-oxoacyl-[acyl-carrier-protein] synthase (n-C14:1), EC 2.3.1.41
   Cis-dodec-5-enoyl-[acyl-carrier protein] (n-C12:1) + H+ + Malonyl-[acyl-carrier protein] → 3-oxo-cis-myristol-7-eoyl-[acyl-carrier protein] + Acyl carrier protein + CO2  (cytosol)
   Genes: EIY85299_1 or EIY88488_1 or EIY88496_1 or EIY88529_1

61. 3-oxoacyl-[acyl-carrier-protein] reductase (n-C14:1), EC 1.1.1.100
   3-oxo-cis-myristol-7-eoyl-[acyl-carrier protein] + H+ + Nicotinamide adenine dinucleotide phosphate - reduced → (R)-3-hydroxy-cis-myristol-7-eoyl-[acyl-carrier protein] + Nicotinamide adenine dinucleotide phosphate  (cytosol)
   Genes: EIY85691_1 or EIY88497_1

62. 3-hydroxyacyl-[acyl-carrier-protein] dehydratase (n-C14:1), EC 4.2.1.61
   (R)-3-hydroxy-cis-myristol-7-eoyl-[acyl-carrier protein] → H2O + Trans-3-cis-7-myristoleoyl-[acyl-carrier protein]  (cytosol)

63. Enoyl-[acyl-carrier-protein] reductase (NADH) (n-C14:1), EC 1.3.1.9
   H+ + Nicotinamide adenine dinucleotide - reduced + Trans-3-cis-7-myristoleoyl-[acyl-carrier protein] → Nicotinamide adenine dinucleotide + Cis-tetradec-7-enoyl-[acyl-carrier protein] (n-C14:1)  (cytosol)
   Genes: EIY84414_1 or EIY88358_1

64. Enoyl-[acyl-carrier-protein] reductase (NADPH) (n-C14:1), EC 1.3.1.10
   H+ + Nicotinamide adenine dinucleotide phosphate - reduced + Trans-3-cis-7-myristoleoyl-[acyl-carrier protein] → Nicotinamide adenine dinucleotide phosphate + Cis-tetradec-7-enoyl-[acyl-carrier protein] (n-C14:1)  (cytosol)
   Genes: EIY88358_1

65. Enoyl-[acyl-carrier-protein] reductase (NADPH) (n-C12:1), EC 1.3.1.10
   H+ + Nicotinamide adenine dinucleotide phosphate - reduced + Trans-3-cis-5-dodecenoyl-[acyl-carrier protein] → Cis-dodec-5-enoyl-[acyl-carrier protein] (n-C12:1) + Nicotinamide adenine dinucleotide phosphate  (cytosol)
   Genes: EIY88358_1

66. Enoyl-[acyl-carrier-protein] reductase (NADPH) (n-C8:0), EC 2.3.1.86
   H+ + Nicotinamide adenine dinucleotide phosphate - reduced + Trans-Oct-2-enoyl-[acyl-carrier protein] → Nicotinamide adenine dinucleotide phosphate + Octanoyl-ACP (n-C8:0ACP)  (cytosol)
   Genes: EIY88358_1

67. Enoyl-[acyl-carrier-protein] reductase (NADPH) (n-C6:0), EC 2.3.1.86
   H+ + Nicotinamide adenine dinucleotide phosphate - reduced + Trans-Hex-2-enoyl-[acyl-carrier protein] → Hexanoyl-ACP (n-C6:0ACP) + Nicotinamide adenine dinucleotide phosphate  (cytosol)
   Genes: EIY88358_1

68. Enoyl-[acyl-carrier-protein] reductase (NADPH) (n-C4:0), EC 2.3.1.86
   But-2-enoyl-[acyl-carrier protein] + H+ + Nicotinamide adenine dinucleotide phosphate - reduced → Butyryl-ACP (n-C4:0ACP) + Nicotinamide adenine dinucleotide phosphate  (cytosol)
   Genes: EIY88358_1

69. D-alanine-D-alanine ligase (reversible), EC 6.3.2.4
   2 D-Alanine + ATP ⇌ ADP + D-Alanyl-D-alanine + H+ + Phosphate  (cytosol)
   Genes: EIY85611_1

70. UDP-N-acetylmuramoyl-L-alanyl-D-glutamyl-meso-2,6-diaminopimeloyl-D-alanyl-D-alanine synthetase, EC 6.3.2.10
   D-Alanyl-D-alanine + ATP + UDP-N-acetylmuramoyl-L-alanyl-D-gamma-glutamyl-meso-2,6-diaminopimelate → ADP + H+ + Phosphate + UDP-N-acetylmuramoyl-L-alanyl-D-glutamyl-meso-2,6-diaminopimeloyl-D-alanyl-D-alanine  (cytosol)
   Genes: EIY85566_1

71. Phospho-N-acetylmuramoyl-pentapeptide-transferase (meso-2,6-diaminopimelate), EC 2.7.8.13
   Undecaprenyl phosphate + UDP-N-acetylmuramoyl-L-alanyl-D-glutamyl-meso-2,6-diaminopimeloyl-D-alanyl-D-alanine → Undecaprenyl-diphospho-N-acetylmuramoyl-L-alanyl-D-glutamyl-meso-2,6-diaminopimeloyl-D-alanyl-D-alanine + UMP  (cytosol)
   Genes: EIY85388_1

72. UDP-N-acetylglucosamine-N-acetylmuramyl-(pentapeptide)pyrophosphoryl-undecaprenol N-acetylglucosamine transferase, EC 2.4.1.227
   UDP-N-acetyl-D-glucosamine + Undecaprenyl-diphospho-N-acetylmuramoyl-L-alanyl-D-glutamyl-meso-2,6-diaminopimeloyl-D-alanyl-D-alanine → H+ + Undecaprenyl-diphospho-N-acetylmuramoyl-(N-acetylglucosamine)-L-ala-D-glu-meso-2,6-diaminopimeloyl-D-ala-D-ala + UDP  (cytosol)
   Genes: EIY85385_1

73. PBP substrate translocator
   Undecaprenyl-diphospho-N-acetylmuramoyl-(N-acetylglucosamine)-L-ala-D-glu-meso-2,6-diaminopimeloyl-D-ala-D-ala [cytosol] ⇌ Undecaprenyl-diphospho-N-acetylmuramoyl-(N-acetylglucosamine)-L-ala-D-glu-meso-2,6-diaminopimeloyl-D-ala-D-ala [extracellular space]

74. Fatty-acid-CoA ligase (decanoate transport via vectoral Co-A coupling)
   ATP [cytosol] + Coenzyme A [cytosol] + Decanoate (n-C10:0) [periplasm] + H+ [periplasm] → AMP [cytosol] + Decanoyl-CoA (n-C10:0CoA) [cytosol] + H+ [cytosol] + Diphosphate [cytosol]
   Genes: EIY86358_1 or EIY86688_1

75. Fatty-acid-CoA thioesterase (decanoate), EC 3.1.2.2
   Decanoyl-CoA (n-C10:0CoA) + H2O → Coenzyme A + Decanoate (n-C10:0) + H+  (cytosol)

76. Fatty-acid-CoA ligase (dodecanoate transport via vectoral Co-A coupling)
   ATP [cytosol] + Coenzyme A [cytosol] + Dodecanoate (n-C12:0) [periplasm] + H+ [periplasm] → AMP [cytosol] + Dodecanoyl-CoA (n-C12:0CoA) [cytosol] + H+ [cytosol] + Diphosphate [cytosol]
   Genes: EIY86358_1 or EIY86688_1

77. Fatty-acid-CoA thioesterase (dodecanoate), EC 3.1.2.2
   Dodecanoyl-CoA (n-C12:0CoA) + H2O → Coenzyme A + Dodecanoate (n-C12:0) + H+  (cytosol)

78. Fatty-acid-CoA ligase (tetradecanoate transport via vectoral Co-A coupling)
   ATP [cytosol] + Coenzyme A [cytosol] + H+ [periplasm] + Tetradecanoate (n-C14:0) [periplasm] → AMP [cytosol] + H+ [cytosol] + Diphosphate [cytosol] + Tetradecanoyl-CoA (n-C14:0CoA) [cytosol]
   Genes: EIY86358_1 or EIY86688_1

79. Fatty-acid-CoA thioesterase (tetradecanoate), EC 3.1.2.2
   H2O + Tetradecanoyl-CoA (n-C14:0CoA) → Coenzyme A + H+ + Tetradecanoate (n-C14:0)  (cytosol)

80. Fatty-acid-CoA ligase (tetradecenoate transport via vectoral Co-A coupling)
   ATP [cytosol] + Coenzyme A [cytosol] + H+ [periplasm] + Tetradecenoate (n-C14:1) [periplasm] → AMP [cytosol] + H+ [cytosol] + Diphosphate [cytosol] + Tetradecenoyl-CoA (n-C14:1CoA) [cytosol]
   Genes: EIY86358_1 or EIY86688_1

81. Fatty-acid-CoA thioesterase (tetradecenoate)
   H2O + Tetradecenoyl-CoA (n-C14:1CoA) → Coenzyme A + H+ + Tetradecenoate (n-C14:1)  (cytosol)

82. Fatty-acid-CoA ligase (hexadecanoate transport via vectoral Co-A coupling)
   ATP [cytosol] + Coenzyme A [cytosol] + H+ [periplasm] + Hexadecanoate (n-C16:0) [periplasm] → AMP [cytosol] + H+ [cytosol] + Palmitoyl-CoA (n-C16:0CoA) [cytosol] + Diphosphate [cytosol]
   Genes: EIY86358_1 or EIY86688_1

83. Fatty-acid-CoA ligase (hexadecenoate transport via vectoral Co-A coupling)
   ATP [cytosol] + Coenzyme A [cytosol] + H+ [periplasm] + Hexadecenoate (n-C16:1) [periplasm] → AMP [cytosol] + H+ [cytosol] + Hexadecenoyl-CoA (n-C16:1CoA) [cytosol] + Diphosphate [cytosol]
   Genes: EIY86358_1 or EIY86688_1

84. Fatty-acid-CoA thioesterase (hexadecenoate)
   H2O + Hexadecenoyl-CoA (n-C16:1CoA) → Coenzyme A + H+ + Hexadecenoate (n-C16:1)  (cytosol)

85. Fatty-acid-CoA ligase (octadecanoate transport via vectoral Co-A coupling)
   ATP [cytosol] + Coenzyme A [cytosol] + H+ [periplasm] + Octadecanoate (n-C18:0) [periplasm] → AMP [cytosol] + H+ [cytosol] + Diphosphate [cytosol] + Stearoyl-CoA (n-C18:0CoA) [cytosol]
   Genes: EIY86358_1 or EIY86688_1

86. Fatty-acid-CoA thioesterase (octadecanoate), EC 3.1.2.2
   H2O + Stearoyl-CoA (n-C18:0CoA) → Coenzyme A + H+ + Octadecanoate (n-C18:0)  (cytosol)

87. Fatty-acid-CoA ligase (octadecenoate transport via vectoral Co-A coupling)
   ATP [cytosol] + Coenzyme A [cytosol] + H+ [periplasm] + Octadecenoate (n-C18:1) [periplasm] → AMP [cytosol] + H+ [cytosol] + Octadecenoyl-CoA (n-C18:1CoA) [cytosol] + Diphosphate [cytosol]
   Genes: EIY86358_1 or EIY86688_1

88. Fatty-acid-CoA thioesterase (octadecenoate)
   H2O + Octadecenoyl-CoA (n-C18:1CoA) → Coenzyme A + H+ + Octadecenoate (n-C18:1)  (cytosol)

89. Fatty-acid-CoA ligase (hexanoate transport via vectoral Co-A coupling)
   ATP [cytosol] + Coenzyme A [cytosol] + H+ [periplasm] + Hexanoate (n-C6:0) [periplasm] → AMP [cytosol] + H+ [cytosol] + Hexanoyl-CoA (n-C6:0CoA) [cytosol] + Diphosphate [cytosol]
   Genes: EIY86358_1 or EIY86688_1

90. Fatty-acid-CoA thioesterase (hexanoate)
   H2O + Hexanoyl-CoA (n-C6:0CoA) → Coenzyme A + H+ + Hexanoate (n-C6:0)  (cytosol)

91. Fatty-acid-CoA ligase (octanoate transport via vectoral Co-A coupling)
   ATP [cytosol] + Coenzyme A [cytosol] + H+ [periplasm] + Octanoate (n-C8:0) [periplasm] → AMP [cytosol] + H+ [cytosol] + Octanoyl-CoA (n-C8:0CoA) [cytosol] + Diphosphate [cytosol]
   Genes: EIY86358_1 or EIY86688_1

92. Fatty-acid-CoA thioesterase (octanoate)
   H2O + Octanoyl-CoA (n-C8:0CoA) → Coenzyme A + H+ + Octanoate (n-C8:0)  (cytosol)

93. Glucosamine-1-phosphate N-acetyltransferase, EC 2.3.1.157
   Acetyl-CoA + D-Glucosamine 1-phosphate → N-Acetyl-D-glucosamine 1-phosphate + Coenzyme A + H+  (cytosol)
   Genes: EIY85311_1

94. UDP-N-acetylglucosamine diphosphorylase, EC 2.7.7.23
   N-Acetyl-D-glucosamine 1-phosphate + H+ + UTP → Diphosphate + UDP-N-acetyl-D-glucosamine  (cytosol)
   Genes: EIY85311_1

95. UDP-N-acetylglucosamine 1-carboxyvinyltransferase, EC 2.5.1.7
   Phosphoenolpyruvate + UDP-N-acetyl-D-glucosamine → Phosphate + UDP-N-acetyl-3-O-(1-carboxyvinyl)-D-glucosamine  (cytosol)
   Genes: EIY83889_1

96. UDP-N-acetylenolpyruvoylglucosamine reductase, EC 1.3.1.98
   H+ + Nicotinamide adenine dinucleotide phosphate - reduced + UDP-N-acetyl-3-O-(1-carboxyvinyl)-D-glucosamine → Nicotinamide adenine dinucleotide phosphate + UDP-N-acetylmuramate  (cytosol)
   Genes: EIY84577_1

97. UDP-N-acetylmuramoyl-L-alanine synthetase, EC 6.3.2.8
   L-Alanine + ATP + UDP-N-acetylmuramate → ADP + H+ + Phosphate + UDP-N-acetylmuramoyl-L-alanine  (cytosol)
   Genes: EIY85384_1

98. UDP-N-acetylmuramoyl-L-alanyl-D-glutamate synthetase, EC 6.3.2.9
   ATP + D-Glutamate + UDP-N-acetylmuramoyl-L-alanine → ADP + H+ + Phosphate + UDP-N-acetylmuramoyl-L-alanyl-D-glutamate  (cytosol)
   Genes: EIY85387_1

99. UDP-N-acetylmuramoyl-L-alanyl-D-glutamyl-meso-2,6-diaminopimelate synthetase, EC 6.3.2.13
   Meso-2,6-Diaminoheptanedioate + ATP + UDP-N-acetylmuramoyl-L-alanyl-D-glutamate → ADP + H+ + Phosphate + UDP-N-acetylmuramoyl-L-alanyl-D-gamma-glutamyl-meso-2,6-diaminopimelate  (cytosol)
   Genes: EIY85389_1

100. Glutamine-fructose-6-phosphate transaminase, EC 2.6.1.16
   D-Fructose 6-phosphate + L-Glutamine → D-Glucosamine 6-phosphate + L-Glutamate  (cytosol)
   Genes: EIY86513_1

101. Glutamate racemase, EC 5.1.1.3
   D-Glutamate ⇌ L-Glutamate  (cytosol)
   Genes: EIY85620_1

102. Myo-inositol 1-phosphatase, EC 3.1.3.25
   H2O + 1D-myo-Inositol 1-phosphate → Myo-Inositol + Phosphate  (cytosol)
   Genes: EIY86378_1

103. DTDP-4-dehydrorhamnose reductase, EC 1.1.1.133
   DTDP-4-dehydro-6-deoxy-L-mannose + H+ + Nicotinamide adenine dinucleotide phosphate - reduced → DTDP-L-rhamnose + Nicotinamide adenine dinucleotide phosphate  (cytosol)
   Genes: EIY84308_1

104. Undecaprenyl-diphosphatase
   H2O + Undecaprenyl diphosphate → H+ + Phosphate + Undecaprenyl phosphate  (cytosol)
   Genes: EIY85728_1

105. UDPglucose 6-dehydrogenase, EC 1.1.1.22
   H2O + 2 Nicotinamide adenine dinucleotide + UDPglucose → 3 H+ + 2 Nicotinamide adenine dinucleotide - reduced + UDP-D-glucuronate  (cytosol)
   Genes: EIY86464_1 or EIY86811_1

106. GDP-mannose mannosyl hydrolase
   GDP-D-mannose + H2O → GDP + H+ + D-Mannose  (cytosol)

107. GDP-mannose phyrophosphatase, EC 3.6.1.21
   GDP-D-mannose + H2O → GMP + 2 H+ + D-Mannose 1-phosphate  (cytosol)

108. Mannose-1-phosphate guanylyltransferase (GDP), EC 2.7.7.22
   GDP + H+ + D-Mannose 1-phosphate → GDP-D-mannose + Phosphate  (cytosol)
   Genes: EIY84375_1 or EIY86357_1 or EIY86509_1

Subsystem: Cell Envelope Biosynthesis